One subsystem of AGORA2 Escherichia coli KTE139, a genome-scale metabolic model of Escherichia coli KTE139, version 2.01: 30 reactions and 56 genes.

reaction | equation | compartment | EC | gene rule | PMID
2-dehydro-3-deoxy-D-pentonate aldolase | 2-Dehydro-3-deoxy-L-pentonate <=> glycolaldehyde + Pyruvate | cytosol | - | WP_001116473.1 or WP_001198715.1 | -
2-Dehydro-3-deoxy-D-fuconate glycolaldehyde | 2-Dehydro-3-deoxy-D-fuconate <=> (R)-lactaldehyde + Pyruvate | cytosol | - | WP_001198715.1 or WP_001116473.1 | -
lacaldehyde reductase (R-propane-1,2-diol forming) | H+ + (R)-lactaldehyde + NADH <=> (R)-propane-1,2-diol + NAD+ | cytosol | 1.1.1.77 | WK3_RS09020 or WP_001546089.1 | -
arabinose-5-phosphate isomerase | D-ribulose 5-phosphate(2-) <=> D-Arabinose 5-phosphate | cytosol | 5.3.1.13 | (WK3_RS06870 or WK3_RS08140 or WK3_RS08890) or WK3_RS08740 | -
ATP:D-arabinose 5-phosphotransferase | D-Arabinose + ATP <=> ADP + D-Arabinose 5-phosphate + H+ | cytosol | - | WK3_RS04290 or WK3_RS03555 | -
altronate hydrolase | D-Altronate => 2-Dehydro-3-deoxy-D-gluconate + H2O | cytosol | 4.2.1.7 | WK3_RS07350 or WP_001199372.1 | -
2-dehydro-3-deoxygluconokinase | 2-Dehydro-3-deoxy-D-gluconate + ATP => 2-Dehydro-3-deoxy-D-gluconate 6-phosphate + ADP + H+ | cytosol | 2.7.1.178, 2.7.1.45 | WK3_RS05245 | -
2-deoxy-D-gluconate 3-dehydrogenase | 2-Dehydro-3-deoxy-D-gluconate + NAD+ <=> 2,5-Diketo-3-deoxy-D-gluconate + H+ + NADH | cytosol | - | WK3_RS08745 or WP_000603518.1 | -
L-arabinose isomerase | L-arabinose <=> L-Ribulose | cytosol | 5.3.1.4 | (WK3_RS21845 or WP_000151755.1) or (WP_001170641.1 or WK3_RS12250 or WK3_RS14615) | -
2-deoxy-D-gluconate 3-dehydrogenase | 2-Deoxy-D-gluconate + NAD+ <=> 3-Dehydro-2-deoxy-D-gluconate + H+ + NADH | cytosol | - | WK3_RS08745 or WP_000603518.1 | -
D ribose aldose ketose isomerase | D-ribose <=> D-ribulose | cytosol | - | WK3_RS15895 | -
L-Galactono-1,4-lactone:oxygen 3-oxidoreductase | L-Galactono-1,4-lactone + O2 <=> L-ascorbate + Hydrogen peroxide + H+ | cytosol | - | WP_000853959.1 | -
D-Gluconate:NAD+ 5-oxidoreductase | D-gluconate + NAD+ <=> 5-Dehydro-D-gluconate + H+ + NADH | cytosol | - | WP_000998695.1 | -
D-Galactono-1,4-lactone hydroxyacylhydrolase | gamma-D-Galactonolactone + H2O <=> D-Galactonate + H+ | cytosol | - | WP_000635528.1 or WP_000152940.1 | -
ATP:D-galacturonate 1-phosphotransferase | ATP + D-Galacturonate <=> ADP + D-Galacturonate 1-phosphate | cytosol | - | WP_001295424.1 | -
glucuronate isomerase (D-glucuronate) | D-glucuronate <=> D-Fructuronate | cytosol | 5.3.1.12 | WP_000187442.1 or WK3_RS07345 | -
Mannonate oxidoreductase | D-Mannonate + NAD+ <=> D-Fructuronate + H+ + NADH | cytosol | 1.1.1.57 | WK3_RS07785 or WP_001296238.1 or WP_000526709.1 or WP_000208180.1 or WK3_RS14785 or WK3_RS00700 | -
glucuronate isomerase (D-galacturonate) | D-Galacturonate <=> D-Tagaturonate | cytosol | 5.3.1.12 | WK3_RS07345 or WP_000187442.1 | -
tagaturonate reductase | D-Altronate + NAD+ <=> H+ + NADH + D-Tagaturonate | cytosol | 1.1.1.58 | WP_000854638.1 or WK3_RS14880 | -
3-keto-L-gulonate 6-phosphate decarboxylase | 3-keto-L-gulonate-6-phosphate + H+ => CO2 + L-Xylulose 5-phosphate | cytosol | 4.1.1.85 | WK3_RS01565 | -
L-ribulose-5-phosphate 3-epimerase | L-Ribulose 5-phosphate <=> L-Xylulose 5-phosphate | cytosol | 5.1.3.22, 5.-.-.- | 1169389.3.3480_38.peg or 1169389.3.4571_38.peg | -
D-mannonate hydrolyase | D-Mannonate => 2-Dehydro-3-deoxy-D-gluconate + H2O | cytosol | 4.2.1.8 | WK3_RS00705 or WP_000438588.1 | -
ATP:D-ribulose-5-phosphate 1-phosphotransferase | ATP + D-ribulose 5-phosphate(2-) <=> ADP + H+ + D-Ribulose 1,5-bisphosphate | cytosol | 2.7.1.19 | WP_001274684.1 or (WK3_RS22215 or WK3_RS02400) | -
L-ribulose-phosphate 4-epimerase | L-Ribulose 5-phosphate <=> D-xylulose 5-phosphate(2-) | cytosol | 5.1.3.4 | WP_000893156.1 or WK3_RS21850 or WP_000888692.1 | -
Rhamnulokinase | ATP + L-xylulose <=> ADP + H+ + L-Xylulose 1-phosphate | cytosol | 2.7.1.5 | WK3_RS03185 or WP_000144100.1 | -
UDP-glucose 4,6-hydro-lyase (UDP-4-dehydro-6-deoxy-D-glucose-forming) | UDPglucose <=> H2O + UDP-4-dehydro-6-deoxy-D-glucose | cytosol | - | WK3_RS00705 or WP_000438588.1 | -
UDPglucoseNAD+ oxidoreductase | H2O + 2 NAD+ + UDPglucose <=> 3 H+ + 2 NADH + UDP-D-glucuronate | cytosol | 1.1.1.22 | WP_000704857.1 or WK3_RS12350 | -
xylose isomerase | aldehydo-D-xylose <=> D-xylulose | cytosol | 5.3.1.5 | (WP_001149592.1 or WK3_RS05000) or (WK3_RS02560 or WP_000789981.1) | -
3-Dehydro-L-gulonate:NAD+ 2-oxidoreductase | 3-dehydro-L-gulonate + NADP+ <=> (4R,5S)-4,5,6-trihydroxy-2,3-dioxohexanoate + H+ + NADPH | cytosol | 1.1.1.130 | WK3_RS04950 or WK3_RS04950 | -
2,3 dioxo-L-gulonate reductase | (4R,5S)-4,5,6-trihydroxy-2,3-dioxohexanoate + H+ + NADH => 3-dehydro-L-gulonate + NAD+ | cytosol | 1.1.1.- | WK3_RS04950 or WK3_RS04950 | -

Genes: WP_001116473.1, WP_001198715.1, WK3_RS04950, WK3_RS06870, WK3_RS08140, WK3_RS08890, WK3_RS08740, WK3_RS07350, WP_001199372.1, WK3_RS04290, WK3_RS03555, WK3_RS21845, WP_000151755.1, WP_001170641.1, WK3_RS12250, WK3_RS14615, WK3_RS05245, WK3_RS08745, WP_000603518.1, WK3_RS15895, WP_000853959.1, WP_000998695.1, WP_000635528.1, WP_000152940.1, WP_001295424.1, WP_000187442.1, WK3_RS07345, WK3_RS01565, WK3_RS09020, WP_001546089.1, WK3_RS07785, WP_001296238.1, WP_000526709.1, WP_000208180.1, WK3_RS14785, WK3_RS00700, WK3_RS00705, WP_000438588.1, WP_001274684.1, WK3_RS22215, WK3_RS02400, 1169389.3.3480_38.peg, 1169389.3.4571_38.peg, WP_000893156.1, WK3_RS21850, WP_000888692.1, WK3_RS03185, WP_000144100.1, WP_000854638.1, WK3_RS14880, WP_000704857.1, WK3_RS12350, WP_001149592.1, WK3_RS05000, WK3_RS02560, WP_000789981.1

Subsystem: Pentose and glucuronate interconversions